A KEGG organism pathway
Organism: Sphingobacterium sp. ML3W (Prokaryotes > Bacteria > Bacteroidota > Sphingobacterium)
Projected from a reference pathway through KEGG orthologs, so not all of it need apply to this organism.

Reactions:
* Anthraniloyl-CoA => 2-Methylquinolin-4-ol. Anthraniloyl-CoA + 2 Malonyl-CoA <=> 2-Methylquinolin-4-ol + 3 CO2 + 3 CoA (R12049, EC 2.3.1.-). Catalysed by acyl carrier protein: KO02_02270, KO02_12690, KO02_17835.
* O-Phospho-L-serine => N-[(2S)-2-Amino-2-carboxyethyl]-L-glutamate. O-Phospho-L-serine + L-Glutamate <=> N-[(2S)-2-Amino-2-carboxyethyl]-L-glutamate + Orthophosphate (R11705, EC 2.5.1.140). Catalysed by N-(2-amino-2-carboxyethyl)-L-glutamate synthase: KO02_17710.

The pathway described above: Biosynthesis of various antibiotics - Sphingobacterium sp. ML3W
KEGG pathway sht00998
Class: Metabolism > Biosynthesis of other secondary metabolites
